BU (cumbof/muODE): pyruvate fermentation to (R)-acetoin II
Organism: an organism or community that the file does not name
7 reactions and 1 gene.

- 2 Pyruvate + H+ -> CO2 + ALCTT in the cytosol. pyruvate:pyruvate acetaldehydetransferase (decarboxylating) (EC 2.2.1.6), encoded by CP102263_1_3747.
- ALCTT + TPP <-> Pyruvate + 2-Hydroxyethyl-ThPP in the cytosol. 2-Acetolactate pyruvate-lyase (carboxylating) (EC 2.2.1.6), encoded by CP102263_1_3747.
- Pyruvate + H+ + TPP -> CO2 + 2-Hydroxyethyl-ThPP in the cytosol. pyruvate:thiamin diphosphate acetaldehydetransferase (decarboxylating) (EC 2.2.1.6), encoded by CP102263_1_3747.
- 2-Hydroxyethyl-ThPP + 2-Oxobutyrate <-> TPP + 2-Aceto-2-hydroxybutanoate in the cytosol. (S)-2-Aceto-2-hydroxybutanoate pyruvate-lyase (carboxylating) (EC 2.2.1.6), encoded by CP102263_1_3747.
- TPP + (2S)-2-hydroxy-2-methyl-3-oxobutanoate <-> Pyruvate + 2-Hydroxyethyl-ThPP in the cytosol. (S)-2-Acetolactate pyruvate-lyase (carboxylating) (EC 2.2.1.6), encoded by CP102263_1_3747.
- Pyruvate + H+ + 2-Oxobutyrate -> CO2 + 2-Aceto-2-hydroxybutanoate in the cytosol. pyruvate:2-oxobutanoate acetaldehydetransferase (decarboxylating) (EC 2.2.1.6), encoded by CP102263_1_3747.
- 2 Pyruvate + H+ -> CO2 + (2S)-2-hydroxy-2-methyl-3-oxobutanoate in the cytosol. pyruvate:pyruvate acetaldehydetransferase (decarboxylating) (EC 2.2.1.6), encoded by CP102263_1_3747.